De Novo Triacylglycerol Biosynthesis TG(i-22:0/i-21:0/18:0) (SMP0042369, PW043273)

Organism: Homo sapiens
Category: Metabolite Pathway / Metabolic

Summary:
A triglyceride (TG, triacylglycerol, TAG, or triacylglyceride) is an ester derived from glycerol and three fatty acids. Triglycerides are the main constituents of body fat in humans and other animals, as well as vegetable fat. They are also present in the blood to enable the bidirectional transference of adipose fat and blood glucose from the liver, and are a major component of human skin oils. (Wikipedia) De novo biosynthesis of triglycerides is also known as the phosphatidic acid pathway, and it is mainly associated with the liver and adipose tissue. All membrane-localized enzymes are coloured dark green in the image. First, dihydroxyacetone phosphate (or glycerone phosphate) from glycolysis is used by the cytosolic enzyme glycerol-3-phosphate dehydrogenase [NAD(+)] to synthesize sn-glycerol 3-phosphate. Second, the mitochondrial outer membrane enzyme glycerol-3-phosphate acyltransferase esterifies an acyl-group to the sn-1 position of sn-glycerol 3-phosphate to form 1-acyl-sn-glycerol 3-phosphate (lysophosphatidic acid or LPA). The next three steps are localized to the endoplasmic reticulum membrane. The enzyme 1-acyl-sn-glycerol-3-phosphate acyltransferase converts LPA into phosphatidic acid (1,2-diacyl-sn-glycerol 3-phosphate) by esterifying an acyl-group to the sn-2 position of the glycerol backbone. Next, magnesium-dependent phosphatidate phosphatase catalyzes the conversion of phosphatidic acid into diacylglycerol. Last, the enzyme diacylglycerol O-acyltransferase synthesizes triacylglycerol from diacylglycerol and a fatty acyl-CoA.

Proteins:
Glycerol-3-phosphate acyltransferase 1, mitochondrial (GPAM, Q9HCL2); Glycerol-3-phosphate dehydrogenase [NAD(+)], cytoplasmic (GPD1, P21695); 1-acyl-sn-glycerol-3-phosphate acyltransferase alpha (AGPAT1, Q99943); Diacylglycerol O-acyltransferase 1 (DGAT1, O75907); Phosphatidate phosphatase LPIN1 (LPIN1, Q14693)

Metabolites:
Coenzyme A; DG(i-22:0/i-21:0/0:0); Dihydroxyacetone phosphate; Glycerol 3-phosphate; Hydrogen Ion; Isodocosanoyl-CoA; Isoheneicosanoyl-CoA; LPA(i-22:0/0:0); NAD; NADH; PA(i-22:0/i-21:0); Phosphate; Stearoyl-CoA; TG(i-22:0/i-21:0/18:0); Water

Reactions and transport:
1. NADH + Dihydroxyacetone phosphate + Hydrogen Ion => NAD + Glycerol 3-phosphate; catalyst: Glycerol-3-phosphate dehydrogenase [NAD(+)], cytoplasmic (GPD1)
2. Isodocosanoyl-CoA + Glycerol 3-phosphate => Coenzyme A + LPA(i-22:0/0:0); catalyst: Glycerol-3-phosphate acyltransferase 1, mitochondrial (GPAM)
3. Isoheneicosanoyl-CoA + LPA(i-22:0/0:0) => Coenzyme A + PA(i-22:0/i-21:0); catalyst: 1-acyl-sn-glycerol-3-phosphate acyltransferase alpha (AGPAT1)
4. Water + PA(i-22:0/i-21:0) => DG(i-22:0/i-21:0/0:0) + Phosphate; catalyst: Phosphatidate phosphatase LPIN1 (LPIN1)
5. DG(i-22:0/i-21:0/0:0) + Stearoyl-CoA => Coenzyme A + TG(i-22:0/i-21:0/18:0); catalyst: Diacylglycerol O-acyltransferase 1 (DGAT1)

Linked pathways:
Glycolysis via Dihydroxyacetone phosphate

References:
PMID 18238778, PMID 21873652, PMID 16214399, PMID 8944226, PMID 24549054, PMID 7772607, PMID 14702039, PMID 17974005